AGORA2 Acinetobacter baumannii AB 908 13: Cholesterol metabolism
Organism: Acinetobacter baumannii AB 908 13
3 reactions and 2 genes.

- Dimethylallyl diphosphate + Isopentenyl diphosphate => Geranyl diphosphate + Diphosphate in the cytosol. Dimethylallyltranstransferase (EC 2.5.1.1), encoded by unknown genes and B763_RS0101375 and unknown gene.
- Geranyl diphosphate + Isopentenyl diphosphate => Farnesyl diphosphate + Diphosphate in the cytosol. Geranyltranstransferase (EC 2.5.1.10), encoded by unknown genes and B763_RS0101375 and unknown gene.
- Farnesyl diphosphate + Isopentenyl diphosphate => Diphosphate + trans,trans,cis-Geranylgeranyl diphosphate in the cytosol. Farnesyltranstransferase (Trans, Trans, Cis-Geranylgeranyl Diphosphate-Generating) (EC 2.5.1.-), encoded by B763_RS0102260.